One subsystem of blankName (saracardoso/Metabolic_Models), a genome-scale metabolic model of Homo sapiens: 52 reactions and 48 genes.

- AKG + valine → 3-methyl-2-oxobutyrate + glutamate in the cytosol. MAR03747 (EC 2.6.1.42), encoded by BCAT1.
- 3-methyl-2-oxobutyrate + H+ + NADH ⇌ NAD+ + 2-Hydroxy-Isovalerate in the cytosol. Formation of 2-Hydroxy-Isovalerate (EC 1.1.1.27), encoded by (LDHB and LDHA) or LDHB or LDHA or UEVLD or LDHC or LDHAL6A or LDHAL6B. PMID 1429566.
- AKG + isoleucine → 2-oxo-3-methylvalerate + glutamate in the cytosol. MAR03777 (EC 2.6.1.42), encoded by BCAT1.
- 2-oxo-3-methylvalerate + H+ + NADH → NAD+ + 2-Hydroxy-3-Methyl-Valerate in the cytosol. Formation of 2-Hydroxy-3-Methyl-Valerate (EC 1.1.1.27), encoded by (LDHB and LDHA) or LDHB or LDHA or UEVLD or LDHC or LDHAL6A or LDHAL6B. PMID 1429566. Closed in the default model.
- 2-methyl-3-oxopropanoate + H2O + NAD+ → 2 H+ + methylmalonate + NADH in the cytosol. MAR04797 (EC 1.2.1.3), encoded by ALDH3A2 or ALDH2 or ALDH1B1 or ALDH9A1 or ALDH7A1. PMID 10947204, 10989432, 1527093, 16683190, 8120000, 8155713, 8634152, 9787093.
- AKG + leucine → 4-methyl-2-oxopentanoate + glutamate in the cytosol. MAR06923 (EC 2.6.1.42, 2.6.1.6), encoded by BCAT1.
- 4-methyl-2-oxopentanoate + O2 → beta-hydroxy-beta-methylbutyrate + CO2 in the cytosol. MAR06924 (EC 1.13.11.-), encoded by ALOXE3 or ALOX12B or IDO2. PMID 11027593, 11027593, 11027593, 11027593.
- 3-methylcrotonyl-CoA + ubiquinol ⇌ isovaleryl-CoA + ubiquinone in the mitochondria. MAR03769 (EC 1.3.8.4), encoded by IVD. PMID 3597357, 9214289.
- 3-methylcrotonyl-CoA + ATP + HCO3- → 3-methylglutaconyl-CoA + ADP + H+ + Pi in the mitochondria. MAR03773 (EC 6.4.1.4), encoded by MCCC1 and MCCC2. PMID 11401427.
- 3-methylglutaconyl-CoA + H2O ⇌ HMG-CoA in the mitochondria. MAR03775 (EC 4.2.1.18), encoded by AUH. PMID 3071703.
- 3-methylglutaconyl-CoA + H2O → CoA + H+ + 3-Methyl-Glutaconate in the mitochondria. Formation of 3-Methyl-Glutaconate, no gene assigned. PMID 7603789. Closed in the default model.
- 2-methyl-3-oxopropanoate + H2O + O2 → H+ + H2O2 + methylmalonate in the cytosol. MAR03790 (EC 1.2.3.1), encoded by AOX1. PMID 11569919, 16143537. Closed in the default model.
- glycine + phenylacetyl-CoA → CoA + H+ + Phenylacetylglycine_phacgly in the cytosol. Glycine N-Acyltransferase, Phenylacetate (EC 2.3.1.13), no gene assigned. Closed in the default model.
- H2O + HMG-CoA → CoA + H+ + 3-Hydroxy-3-Methyl-Glutarate in the cytosol. Formation of 3-Hydroxy-3-Methyl-Glutarate, no gene assigned. PMID 11755680, 20470824.
- H+ + NADPH + 3-Methyl-Glutaconate → NADP+ + 3-Methyl-Glutarate in the cytosol. Formation of 3-Methyl-Glutarate, no gene assigned. PMID 20882351, 21050883. Closed in the default model.
- H2O + 3-Hydroxyisovaleryl Coenzyme A → CoA + H+ + 3-Hydroxyisovaleric Acid in the mitochondria. Formation of 3-Hydroxy-Isovalerate, no gene assigned. PMID 4684367, 7116632. Closed in the default model.
- 2-methylacetoacetyl-CoA + CoA → acetyl-CoA + propanoyl-CoA in the mitochondria. MAR03206 (EC 2.3.1.16), encoded by HADHA and HADHB and ACAA2. PMID 10064897, 1121274, 15043762, 2575092, 6378901, 7958339.
- acetyl-CoA + isoleucine → CoA + H+ + Acetyl Isoleucine (Chemspider Id: 9964364) in the mitochondria. Acetylation of Isoleucine, no gene assigned. PMID 24816252. Closed in the default model.
- acetyl-CoA + leucine → CoA + H+ + N-Acetylleucine in the mitochondria. Acetylation of Leucine, no gene assigned. PMID 24816252. Closed in the default model.
- ATP + HCO3- + propanoyl-CoA → ADP + H+ + methylmalonyl-CoA + Pi in the mitochondria. MAR03208 (EC 6.4.1.3), encoded by PCCB and PCCA. PMID 2740237, 6765947.
- methylmalonyl-CoA → (R)-methylmalonyl-CoA in the mitochondria. MAR03213 (EC 5.1.99.1), encoded by MCEE. PMID 11481338, 2862845, 3071715, 13934211, 11481338. Closed in the default model.
- (R)-methylmalonyl-CoA → succinyl-CoA in the mitochondria. MAR03215 (EC 5.4.99.2), encoded by MMUT. PMID 2453061, 6124211, 9285782. Closed in the default model.
- H+ + methylmalonyl-CoA → CO2 + propanoyl-CoA in the mitochondria. MAR08787 (EC 4.1.1.9), encoded by MLYCD.
- propanoyl-CoA + ubiquinone → acrylyl-CoA + ubiquinol in the mitochondria. MAR03211 (EC 1.3.8.7), encoded by ACADM. PMID 10502673, 3597357, 4062874.
- AMP + H+ + propanoyl-CoA → CoA + propinol adenylate in the mitochondria. MAR03796 (EC 6.2.1.1, 6.2.1.17), encoded by ACSS3 or ACSS2 or ACSS1. PMID 10843999, 1924964, 2009071, 2884217, 7341659. Closed in the default model.
- H2O + methylmalonyl-CoA → CoA + H+ + methylmalonate in the mitochondria. (S)-Methylmalonyl Coenzyme A Hydrolase (EC 3.1.2.17), no gene assigned. PMID 3071714, 6885824. Closed in the default model.
- CoA + H+ + methylmalonate → (R)-methylmalonyl-CoA + H2O in the mitochondria. MAR03763 (EC 3.1.2.17, 1.2.1.18), encoded by ALDH6A1. PMID 3071714, 6885824. Closed in the default model.
- AKG + valine → 3-methyl-2-oxobutyrate + glutamate in the mitochondria. MAR03744 (EC 2.6.1.42), encoded by BCAT2. PMID 12234469, 12504794, 8938168, 9681479, 974100. Closed in the default model.
- 3-methyl-2-oxobutyrate + CoA + NAD+ → CO2 + isobutyryl-CoA + NADH in the mitochondria. MAR03748 (EC 1.2.1.25), encoded by BCKDHB and TMEM91 and BCKDHA.
- CoA + S-(2-methylpropanoyl)-dihydrolipoamide ⇌ dihydrolipoamide + isobutyryl-CoA in the mitochondria. MAR06417 (EC 2.3.1.168), encoded by DBT. PMID 9665099, 2699399, 9665099, 2699399.
- isobutyryl-CoA + ubiquinone → methacrylyl-CoA + ubiquinol in the mitochondria. MAR03751 (EC 1.3.8.1, 1.3.99.12), encoded by ACADS or ACADSB. PMID 12855692, 6401712, 6874697, 3597357. Closed in the default model.
- H2O + methacrylyl-CoA → 3-hydroxyisobutyryl-CoA in the mitochondria. MAR03753 (EC 4.2.1.17), encoded by HADHA and EHHADH and ECHS1. PMID 10671535, 12467702.
- 3-hydroxyisobutyryl-CoA + H2O → 3-hydroxyisobutyrate + CoA + H+ in the mitochondria. MAR03755 (EC 3.1.2.4), encoded by HIBCH. PMID 11580916, 8188708.
- 3-hydroxyisobutyrate + NAD+ → 2-methyl-3-oxopropanoate + H+ + NADH in the mitochondria. MAR03757 (EC 1.1.1.31, 1.1.1.35), encoded by HSD17B10 or HIBADH or HADH. PMID 10329704, 10989433, 16466957, 16794601, 6773478, 8313870, 8687463.
- 2-methyl-3-oxopropanoate + CoA + NAD+ → (R)-methylmalonyl-CoA + H+ + NADH in the mitochondria. MAR03761 (EC 1.2.1.18), encoded by ALDH6A1. PMID 10989432, 2768248. Closed in the default model.
- 2-methyl-3-oxopropanoate + CoA + NAD+ → CO2 + NADH + propanoyl-CoA in the mitochondria. MAR03795 (EC 1.2.1.27), encoded by ALDH6A1. PMID 10989432, 1527093, 2768248, 8120000. Closed in the default model.
- 2-methyl-3-oxopropanoate + glutamate ⇌ AKG + L-3-amino-isobutanoate in the mitochondria. MAR08088 (EC 2.6.1.22), encoded by ABAT.
- AKG + isoleucine → 2-oxo-3-methylvalerate + glutamate in the mitochondria. MAR03778 (EC 2.6.1.42), encoded by BCAT2. PMID 12234469, 12504794, 8938168, 9681479, 974100. Closed in the default model.
- 2-oxo-3-methylvalerate + H+ + lipoamide → CO2 + S-(2-methylbutanoyl)-dihydrolipoamide in the mitochondria. MAR06419 (EC 1.2.4.4), encoded by BCKDHB and TMEM91 and BCKDHA. PMID 11839747, 12387880, 15576032.
- CoA + S-(2-methylbutanoyl)-dihydrolipoamide → 2-methylbutyryl-CoA + dihydrolipoamide in the mitochondria. MAR06420 (EC 2.3.1.168), encoded by DBT. PMID 1943690.
- 2-methylbutyryl-CoA + ubiquinone → tiglyl-CoA + ubiquinol in the mitochondria. MAR03783 (EC 1.3.8.1, 1.3.99.12), encoded by ACADS or ACADSB. PMID 6401712. Closed in the default model.
- H2O + tiglyl-CoA → (S)-3-hydroxy-2-methylbutyryl-CoA in the mitochondria. MAR03785 (EC 4.2.1.17), encoded by HADHA and EHHADH and ECHS1. PMID 10671535, 12467702.
- (S)-3-hydroxy-2-methylbutyryl-CoA + NAD+ ⇌ 2-methylacetoacetyl-CoA + H+ + NADH in the mitochondria. MAR03823 (EC 1.1.1.178, 1.1.1.35), encoded by HSD17B10 or HADH. PMID 10329704, 7639524, 8687463.
- (S)-3-hydroxy-2-methylbutyryl-CoA + H2O → CoA + H+ + 2-Methyl-3-Hydroxy-Butyrate in the mitochondria. Formation of 2-Methyl-3-Hydroxy-Butyrate, no gene assigned. PMID 10755375, 1861461, 8487503. Closed in the default model.
- 2-oxo-3-methylvalerate + CoA + NAD+ → 2-methylbutyryl-CoA + CO2 + NADH in the mitochondria. MAR03780 (EC 1.2.1.25), encoded by BCKDHB and TMEM91 and BCKDHA.
- 2-methyl-3-oxopropanoate + glutamate → AKG + D-3-amino-isobutanoate in the mitochondria. MAR03792 (EC 2.6.1.22, 2.6.1.40), encoded by AGXT2 or ABAT. PMID 5773299. Closed in the default model.
- AKG + leucine → 4-methyl-2-oxopentanoate + glutamate in the mitochondria. MAR03765 (EC 2.6.1.42, 2.6.1.6), encoded by BCAT2. PMID 12234469, 12504794, 8938168, 9681479, 974100. Closed in the default model.
- 4-methyl-2-oxopentanoate + H+ + lipoamide → CO2 + S-(3-methylbutanoyl)-dihydrolipoamide in the mitochondria. MAR06421 (EC 1.2.4.4), encoded by BCKDHB and TMEM91 and BCKDHA. PMID 11839747, 12387880, 15576032.
- CoA + S-(3-methylbutanoyl)-dihydrolipoamide → dihydrolipoamide + isovaleryl-CoA in the mitochondria. MAR06422 (EC 2.3.1.168), encoded by DBT. PMID 1943690.
- 4-methyl-2-oxopentanoate + CoA + NAD+ → CO2 + isovaleryl-CoA + NADH in the mitochondria. MAR03767 (EC 1.2.1.25), encoded by BCKDHB and TMEM91 and BCKDHA.
- 2-methyl-3-oxopropanoate + H2O + NAD+ → 2 H+ + methylmalonate + NADH in the mitochondria. MAR03759 (EC 1.2.1.3, 1.2.3.1), encoded by ALDH3A2 or ALDH2 or ALDH1B1 or AOX1 or ALDH9A1 or ALDH7A1. PMID 10947204, 10989432, 1527093, 16683190, 8120000, 8155713, 8634152, 9787093. Closed in the default model.
- 3-methyl-2-oxobutyrate + H+ + lipoamide → CO2 + S-(2-methylpropanoyl)-dihydrolipoamide in the mitochondria. MAR06416 (EC 1.2.4.4), encoded by BCKDHB and TMEM91 and BCKDHA. PMID 11839747, 12387880, 15576032.

Subsystem: Valine, leucine, and isoleucine metabolism